A KEGG organism pathway
Organism: Fusobacterium vincentii 3_1_27 (Prokaryotes > Bacteria > Fusobacteriota > Fusobacterium)
The steps and any description are KEGG's general ones. This genome's genes are matched to them by orthology.
Only part of this genome's gene assignments is listed here.

Reactions:
Malonyl-CoA + Acyl-carrier protein => Malonyl-[acyl-carrier protein]. Malonyl-CoA + Acyl-carrier protein <=> CoA + Malonyl-[acyl-carrier protein] (R01626, EC 2.3.1.39). Catalysed by [acyl-carrier-protein] S-malonyltransferase: HMPREF0405_01425.
Apo-[acyl-carrier protein] => Acyl-carrier protein. CoA + Apo-[acyl-carrier protein] <=> Adenosine 3',5'-bisphosphate + Acyl-carrier protein (R01625, EC 2.7.8.7). Catalysed by holo-[acyl-carrier protein] synthase: HMPREF0405_01882.

Name of this pathway: Mycolic acid biosynthesis - Fusobacterium vincentii 3_1_27
KEGG pathway fnt00074
Class: Metabolism > Lipid metabolism
